A KEGG organism pathway
Organism: Psychrobacter sp. G (Prokaryotes > Bacteria > other Gammaproteobacteria > Psychrobacter)
Projected from a reference pathway through KEGG orthologs, so not all of it need apply to this organism.

Reactions
- D-Mannose 6-phosphate <=> D-Mannose 1-phosphate (R01818, EC 5.4.2.8). Catalysed by phosphomannomutase: PSYCG_00805; phosphomannomutase / phosphoglucomutase: PSYCG_03185.
- D-Fructose 1,6-bisphosphate => D-Fructose 6-phosphate. D-Fructose 1,6-bisphosphate + H2O <=> D-Fructose 6-phosphate + Orthophosphate (R00762, EC 3.1.3.11). Catalysed by fructose-1,6-bisphosphatase I: PSYCG_02950.
- D-Fructose 1,6-bisphosphate <=> D-Glyceraldehyde 3-phosphate. D-Fructose 1,6-bisphosphate <=> Glycerone phosphate + D-Glyceraldehyde 3-phosphate (R01068, EC 4.1.2.13). Catalysed by fructose-bisphosphate aldolase, class I: PSYCG_00665; fructose-bisphosphate aldolase, class II: PSYCG_03710.
- D-Glyceraldehyde 3-phosphate <=> Glycerone phosphate (R01015, EC 5.3.1.1). Catalysed by triosephosphate isomerase (TIM): PSYCG_00535.
- D-Fructose 1-phosphate <=> Glycerone phosphate + D-Glyceraldehyde (R02568, EC 4.1.2.13). Catalysed by fructose-bisphosphate aldolase, class I: PSYCG_00665; fructose-bisphosphate aldolase, class II: PSYCG_03710.

Name of this pathway: Fructose and mannose metabolism - Psychrobacter sp. G
KEGG pathway pso00051
Class: Metabolism > Carbohydrate metabolism
